One subsystem of Path2Models BMID000000141019, a genome-scale metabolic model of Segniliparus rotundus (strain ATCC BAA-972 / CDC 1076 / CIP 108378 / DSM 44985 / JCM 13578): 48 reactions and 9 genes.
The model assigns no subsystems; reactions are grouped by the KEGG pathway of their KEGG reaction, so a group may be only a fragment of its pathway. Arrows are two-way because the pipeline did not curate directions.

1. Acyl-[acyl-carrier-protein],hydrogen-donor:oxygen oxidoreductase, EC 1.14.19.2
   Oleoyl-[acyl-carrier protein] + 2 H2O + an oxidized electron acceptor ⇌ Octadecanoyl-[acyl-carrier protein] + AH2 + dioxygen  (intracellular)
   Genes: Srot_0112 or Srot_0250 or Srot_2592
   KEGG R03370

2. R07765, EC 1.3.1.93
   H(+) + NADH(2-) + (2E)-Octadecenoyl-[acp] ⇌ Octadecanoyl-[acyl-carrier protein] + NAD(+)  (intracellular)
   Genes: Srot_2540
   KEGG R07765

3. R08163, EC 3.1.2.14
   stearate + holo-[acyl-carrier protein] ⇌ Octadecanoyl-[acyl-carrier protein] + H2O  (intracellular)
   Genes: Srot_2540
   KEGG R08163

4. Butyryl-[acyl-carrier protein]:malonyl-CoA C-acyltransferase(decarboxylating, oxoacyl- and enoyl-reducing), EC 1.3.1.9, 2.3.1.86
   H(+) + NADH(2-) + But-2-enoyl-[acyl-carrier protein] ⇌ Butyryl-[acp] + NAD(+)  (intracellular)
   Genes: Srot_2540
   KEGG R04429

5. butyryl-[acyl-carrier protein]:malonyl-[acyl-carrier-protein] C-acyltransferase (decarboxylating), EC 2.3.1.179, 2.3.1.180, 2.3.1.41, 2.3.1.85, 2.3.1.86
   CO(2) + 3-Oxohexanoyl-[acp] + holo-[acyl-carrier protein] ⇌ carboxyacetyl-[acyl-carrier protein] + Butyryl-[acp]  (intracellular)
   Genes: Srot_2540
   KEGG R04952

6. Butyryl-[acyl-carrier protein]:malonyl-CoA C-acyltransferase(decarboxylating, oxoacyl- and enoyl-reducing and thioester-hydrolysing), EC 1.3.1.10
   H(+) + But-2-enoyl-[acyl-carrier protein] + NADPH ⇌ Butyryl-[acp] + NADP(+)  (intracellular)
   Genes: Srot_2540
   KEGG R04430

7. R07763, EC 1.1.1.100
   H(+) + 3-Oxostearoyl-[acp] + NADPH ⇌ 3-Hydroxyoctadecanoyl-[acp] + NADP(+)  (intracellular)
   Genes: Srot_2161 or Srot_2540
   KEGG R07763

8. R07764, EC 4.2.1.134
   H2O + (2E)-Octadecenoyl-[acp] ⇌ 3-Hydroxyoctadecanoyl-[acp]  (intracellular)
   Genes: Srot_2540
   KEGG R07764

9. (3R)-3-Hydroxypalmitoyl-[acyl-carrier-protein]:NADP+ oxidoreductase, EC 1.1.1.100, 2.3.1.85, 2.3.1.86
   H(+) + 3-oxopalmitoyl-[acyl-carrier protein] + NADPH ⇌ (3R)-3-Hydroxypalmitoyl-[acyl-carrier protein] + NADP(+)  (intracellular)
   Genes: Srot_2161 or Srot_2540
   KEGG R04543

10. (3R)-3-Hydroxypalmitoyl-[acyl-carrier-protein] hydro-lyase, EC 2.3.1.85, 2.3.1.86, 4.2.1.59, 4.2.1.61
   H2O + trans-Hexadec-2-enoyl-[acp] ⇌ (3R)-3-Hydroxypalmitoyl-[acyl-carrier protein]  (intracellular)
   Genes: Srot_2540
   KEGG R04544

11. (3R)-3-Hydroxytetradecanoyl-[acyl-carrier-protein]:NADP+ oxidoreductase, EC 1.1.1.100, 2.3.1.85, 2.3.1.86
   H(+) + 3-Oxotetradecanoyl-[acp] + NADPH ⇌ (3R)-3-Hydroxytetradecanoyl-[acyl-carrier protein] + NADP(+)  (intracellular)
   Genes: Srot_2161 or Srot_2540
   KEGG R04566

12. (3R)-3-Hydroxypalmitoyl-[acyl-carrier-protein] hydro-lyase, EC 2.3.1.85, 2.3.1.86, 4.2.1.59, 4.2.1.61
   H2O + trans-Tetradec-2-enoyl-[acp] ⇌ (3R)-3-Hydroxytetradecanoyl-[acyl-carrier protein]  (intracellular)
   Genes: Srot_2540
   KEGG R04568

13. (3R)-3-Hydroxydodecanoyl-[acyl-carrier-protein]:NADP+ oxidoreductase, EC 1.1.1.100, 2.3.1.85, 2.3.1.86
   H(+) + 3-Oxododecanoyl-[acp] + NADPH ⇌ (R)-3-Hydroxydodecanoyl-[acp] + NADP(+)  (intracellular)
   Genes: Srot_2161 or Srot_2540
   KEGG R04964

14. (3R)-3-Hydroxybutanoyl-[acyl-carrier-protein] hydro-lyase, EC 2.3.1.85, 2.3.1.86, 4.2.1.58, 4.2.1.59, 4.2.1.60, 4.2.1.61
   H2O + trans-Dodec-2-enoyl-[acp] ⇌ (R)-3-Hydroxydodecanoyl-[acp]  (intracellular)
   Genes: Srot_2540
   KEGG R04965

15. (3R)-3-Hydroxydecanoyl-[acyl-carrier-protein]:NADP+ oxidoreductase, EC 1.1.1.100, 2.3.1.85, 2.3.1.86
   H(+) + 3-Oxodecanoyl-[acp] + NADPH ⇌ (3R)-3-Hydroxydecanoyl-[acyl-carrier protein] + NADP(+)  (intracellular)
   Genes: Srot_2161 or Srot_2540
   KEGG R04534

16. (3R)-3-Hydroxybutanoyl-[acyl-carrier-protein] hydro-lyase, EC 2.3.1.85, 2.3.1.86, 4.2.1.58, 4.2.1.59, 4.2.1.60, 4.2.1.61
   H2O + trans-Dec-2-enoyl-[acp] ⇌ (3R)-3-Hydroxydecanoyl-[acyl-carrier protein]  (intracellular)
   Genes: Srot_2540
   KEGG R04535

17. (3R)-3-Hydroxyoctanoyl-[acyl-carrier-protein]:NADP+ oxidoreductase, EC 1.1.1.100, 2.3.1.85, 2.3.1.86
   H(+) + 3-Oxooctanoyl-[acp] + NADPH ⇌ (3R)-3-Hydroxyoctanoyl-[acyl-carrier protein] + NADP(+)  (intracellular)
   Genes: Srot_2161 or Srot_2540
   KEGG R04536

18. (3R)-3-Hydroxybutanoyl-[acyl-carrier-protein] hydro-lyase, EC 2.3.1.85, 2.3.1.86, 4.2.1.58, 4.2.1.59, 4.2.1.61
   H2O + trans-Oct-2-enoyl-[acp] ⇌ (3R)-3-Hydroxyoctanoyl-[acyl-carrier protein]  (intracellular)
   Genes: Srot_2540
   KEGG R04537

19. (3R)-3-Hydroxyhexanoyl-[acyl-carrier-protein]:NADP+ oxidoreductase, EC 1.1.1.100, 2.3.1.85, 2.3.1.86
   H(+) + 3-Oxohexanoyl-[acp] + NADPH ⇌ (R)-3-Hydroxyhexanoyl-[acp] + NADP(+)  (intracellular)
   Genes: Srot_2161 or Srot_2540
   KEGG R04953

20. (3R)-3-Hydroxybutanoyl-[acyl-carrier-protein] hydro-lyase, EC 2.3.1.85, 2.3.1.86, 4.2.1.58, 4.2.1.59
   H2O + trans-Hex-2-enoyl-[acp] ⇌ (R)-3-Hydroxyhexanoyl-[acp]  (intracellular)
   Genes: Srot_2540
   KEGG R04954

21. (3R)-3-Hydroxybutanoyl-[acyl-carrier protein]:NADP+ oxidoreductase, EC 1.1.1.100, 2.3.1.85, 2.3.1.86
   H(+) + acetoacetyl-[acyl-carrier protein] + NADPH ⇌ NADP(+) + (3R)-3-Hydroxybutanoyl-[acyl-carrier protein]  (intracellular)
   Genes: Srot_2161 or Srot_2540
   KEGG R04533

22. (3R)-3-Hydroxybutanoyl-[acyl-carrier-protein] hydro-lyase, EC 4.2.1.58, 4.2.1.59
   H2O + But-2-enoyl-[acyl-carrier protein] ⇌ (3R)-3-Hydroxybutanoyl-[acyl-carrier protein]  (intracellular)
   Genes: Srot_2540
   KEGG R04428

23. Hexadecanoyl-[acyl-carrier protein:malonyl-CoA C-acyltransferase(decarboxylating, oxoacyl- and enoyl-reducing and thioester-hydrolysing), EC 1.3.1.10, 2.3.1.85
   H(+) + trans-Hexadec-2-enoyl-[acp] + NADPH ⇌ NADP(+) + palmitoyl-[acyl-carrier protein]  (intracellular)
   Genes: Srot_2540
   KEGG R04970

24. R08161, EC 1.14.19.2
   2 H2O + an oxidized electron acceptor + Hexadecenoyl-[acyl-carrier protein] ⇌ AH2 + dioxygen + palmitoyl-[acyl-carrier protein]  (intracellular)
   Genes: Srot_0112 or Srot_0250 or Srot_2592
   KEGG R08161

25. Hexadecanoyl-[acyl-carrier protein]:malonyl-CoA C-acyltransferase(decarboxylating, oxoacyl- and enoyl-reducing), EC 1.3.1.9, 2.3.1.86
   H(+) + NADH(2-) + trans-Hexadec-2-enoyl-[acp] ⇌ NAD(+) + palmitoyl-[acyl-carrier protein]  (intracellular)
   Genes: Srot_2540
   KEGG R04969

26. R07762, EC 2.3.1.179, 2.3.1.199, 2.3.1.41
   CO(2) + 3-Oxostearoyl-[acp] + holo-[acyl-carrier protein] ⇌ carboxyacetyl-[acyl-carrier protein] + palmitoyl-[acyl-carrier protein]  (intracellular)
   Genes: Srot_2540
   KEGG R07762

27. Oleoyl-[acyl-carrier protein] hydrolase, EC 2.3.1.85, 3.1.2.14
   H2O + palmitoyl-[acyl-carrier protein] ⇌ H(+) + palmitate + holo-[acyl-carrier protein]  (intracellular)
   Genes: Srot_2540
   KEGG R01706

28. acetyl-CoA:[acyl-carrier-protein] S-acetyltransferase, EC 2.3.1.179, 2.3.1.180, 2.3.1.38, 2.3.1.41, 2.3.1.85, 2.3.1.86
   CoA + acetyl-[acyl-carrier protein] ⇌ acetyl-CoA(4-) + holo-[acyl-carrier protein]  (intracellular)
   Genes: Srot_3011 or Srot_2540
   KEGG R01624

29. Acyl-[acyl-carrier-protein]:malonyl-[acyl-carrier-protein] C-acyltransferase (decarboxylating), EC 2.3.1.179, 2.3.1.180, 2.3.1.41, 2.3.1.85, 2.3.1.86
   acetyl-[acyl-carrier protein] + carboxyacetyl-[acyl-carrier protein] ⇌ acetoacetyl-[acyl-carrier protein] + CO(2) + holo-[acyl-carrier protein]  (intracellular)
   Genes: Srot_3011 or Srot_2540
   KEGG R04355

30. Malonyl-CoA:[acyl-carrier-protein] S-malonyltransferase, EC 2.3.1.0, 2.3.1.39, 2.3.1.85, 2.3.1.86
   CoA + carboxyacetyl-[acyl-carrier protein] ⇌ malonyl-CoA(5-) + holo-[acyl-carrier protein]  (intracellular)
   Genes: Srot_2736
   KEGG R01626

31. hexanoyl-[acyl-carrier protein]:malonyl-[acyl-carrier-protein] C-acyltransferase (decarboxylating), EC 2.3.1.179, 2.3.1.180, 2.3.1.41, 2.3.1.85, 2.3.1.86
   CO(2) + 3-Oxooctanoyl-[acp] + holo-[acyl-carrier protein] ⇌ carboxyacetyl-[acyl-carrier protein] + Hexanoyl-[acp]  (intracellular)
   Genes: Srot_2540
   KEGG R04957

32. Hexanoyl-[acyl-carrier protein]:malonyl-CoA C-acyltransferase(decarboxylating, oxoacyl- and enoyl-reducing), EC 1.3.1.9, 2.3.1.86
   H(+) + NADH(2-) + trans-Hex-2-enoyl-[acp] ⇌ Hexanoyl-[acp] + NAD(+)  (intracellular)
   Genes: Srot_2540
   KEGG R04955

33. Hexanoyl-[acyl-carrier protein]:oxoacyl- and enoyl-reducing and thioester-hydrolysing), EC 1.3.1.10, 2.3.1.85
   H(+) + trans-Hex-2-enoyl-[acp] + NADPH ⇌ Hexanoyl-[acp] + NADP(+)  (intracellular)
   Genes: Srot_2540
   KEGG R04956

34. Tetradecanoyl-[acyl-carrier protein]:malonyl-CoA C-acyltransferase(decarboxylating, oxoacyl- and enoyl-reducing and thioester-hydrolysing), EC 1.3.1.10, 2.3.1.85
   H(+) + trans-Tetradec-2-enoyl-[acp] + NADPH ⇌ NADP(+) + myristoyl-[acyl-carrier protein]  (intracellular)
   Genes: Srot_2540
   KEGG R04967

35. Tetradecanoyl-[acyl-carrier protein]:malonyl-[acyl-carrier-protein] C-acyltransferase (decarboxylating), EC 2.3.1.179, 2.3.1.180, 2.3.1.41, 2.3.1.85, 2.3.1.86
   CO(2) + 3-oxopalmitoyl-[acyl-carrier protein] + holo-[acyl-carrier protein] ⇌ carboxyacetyl-[acyl-carrier protein] + myristoyl-[acyl-carrier protein]  (intracellular)
   Genes: Srot_2540
   KEGG R04968

36. Octanoyl-[acyl-carrier protein]:malonyl-[acyl-carrier-protein] C-acyltransferase (decarboxylating), EC 2.3.1.179, 2.3.1.180, 2.3.1.41, 2.3.1.85, 2.3.1.86
   CO(2) + 3-Oxodecanoyl-[acp] + holo-[acyl-carrier protein] ⇌ carboxyacetyl-[acyl-carrier protein] + octanoyl-[acyl-carrier protein]  (intracellular)
   Genes: Srot_2540
   KEGG R04960

37. Decanoyl-[acyl-carrier protein]:malonyl-[acyl-carrier-protein] C-acyltransferase (decarboxylating), EC 2.3.1.179, 2.3.1.180, 2.3.1.41, 2.3.1.85, 2.3.1.86
   CO(2) + 3-Oxododecanoyl-[acp] + holo-[acyl-carrier protein] ⇌ decanoyl-[acyl-carrier protein] + carboxyacetyl-[acyl-carrier protein]  (intracellular)
   Genes: Srot_2540
   KEGG R04963

38. Decanoyl-[acyl-carrier protein]:malonyl-CoA C-acyltransferase(decarboxylating, oxoacyl- and enoyl-reducing), EC 1.3.1.9, 2.3.1.86
   H(+) + NADH(2-) + trans-Dec-2-enoyl-[acp] ⇌ decanoyl-[acyl-carrier protein] + NAD(+)  (intracellular)
   Genes: Srot_2540
   KEGG R04961

39. Decanoyl-[acyl-carrier protein]:malonyl-CoA C-acyltransferase(decarboxylating, oxoacyl- and enoyl-reducing and thioester-hydrolysing), EC 1.3.1.10, 2.3.1.85
   H(+) + trans-Dec-2-enoyl-[acp] + NADPH ⇌ decanoyl-[acyl-carrier protein] + NADP(+)  (intracellular)
   Genes: Srot_2540
   KEGG R04962

40. Dodecanoyl-[acyl-carrier protein]: malonyl-CoA C-acyltransferase(decarboxylating, oxoacyl- and enoyl-reducing and thioester-hydrolysing), EC 1.3.1.10, 2.3.1.85
   H(+) + trans-Dodec-2-enoyl-[acp] + NADPH ⇌ NADP(+) + a dodecanoyl-[acp]  (intracellular)
   Genes: Srot_2540
   KEGG R04725

41. dodecanoyl-[acyl-carrier-protein]:malonyl-[acyl-carrier-protein] C-acyltransferase (decarboxylating), EC 2.3.1.179, 2.3.1.180, 2.3.1.41, 2.3.1.85, 2.3.1.86
   CO(2) + 3-Oxotetradecanoyl-[acp] + holo-[acyl-carrier protein] ⇌ carboxyacetyl-[acyl-carrier protein] + a dodecanoyl-[acp]  (intracellular)
   Genes: Srot_2540
   KEGG R04726

42. Dodecanoyl-[acyl-carrier protein]:malonyl-CoA C-acyltransferase(decarboxylating, oxoacyl- and enoyl-reducing), EC 1.3.1.9, 2.3.1.86
   H(+) + NADH(2-) + trans-Dodec-2-enoyl-[acp] ⇌ a dodecanoyl-[acp] + NAD(+)  (intracellular)
   Genes: Srot_2540
   KEGG R04724

43. Dodecanoyl-[acyl-carrier-protein] hydrolase, EC 3.1.2.14, 3.1.2.21
   H2O + a dodecanoyl-[acp] ⇌ H(+) + laurate + holo-[acyl-carrier protein]  (intracellular)
   KEGG R04014

44. Octanoyl-[acyl-carrier protein]:malonyl-CoA C-acyltransferase(decarboxylating, oxoacyl- and enoyl-reducing), EC 1.3.1.9, 2.3.1.86
   H(+) + NADH(2-) + trans-Oct-2-enoyl-[acp] ⇌ NAD(+) + octanoyl-[acyl-carrier protein]  (intracellular)
   Genes: Srot_2540
   KEGG R04958

45. Tetradecanoyl-[acyl-carrier protein]:malonyl-CoA C-acyltransferase(decarboxylating, oxoacyl- and enoyl-reducing), EC 1.3.1.9, 2.3.1.86
   H(+) + NADH(2-) + trans-Tetradec-2-enoyl-[acp] ⇌ myristoyl-[acyl-carrier protein] + NAD(+)  (intracellular)
   Genes: Srot_2540
   KEGG R04966

46. Octanoyl-[acyl-carrier protein]:malonyl-CoA C-acyltransferase(decarboxylating, oxoacyl- and enoyl-reducing and thioester-hydrolysing), EC 1.3.1.10, 2.3.1.85
   H(+) + trans-Oct-2-enoyl-[acp] + NADPH ⇌ NADP(+) + octanoyl-[acyl-carrier protein]  (intracellular)
   Genes: Srot_2540
   KEGG R04959

47. Acetyl-CoA:carbon-dioxide ligase (ADP-forming), EC 6.4.1.2
   H(+) + malonyl-CoA(5-) + ADP + phosphate ⇌ acetyl-CoA(4-) + ATP + bicarbonate  (intracellular)
   Genes: Srot_0519
   KEGG R00742

48. Palmitate:CoA ligase (AMP-forming), EC 6.2.1.12, 6.2.1.3
   diphosphate(3-) + AMP + palmitoyl-CoA ⇌ palmitate + CoA + ATP  (intracellular)
   Genes: Srot_2073
   KEGG R01280

Genes: Srot_0112, Srot_0250, Srot_2592, Srot_2161, Srot_2540, Srot_3011, Srot_2736, Srot_2073, Srot_0519

Subsystem: Fatty acid biosynthesis